Transport in an organism or community that the file does not name (part 3 of 3)
Subsystem of S23_minglc_871_04-11-2021 (andreas-wagner-uzh/community-assembly-2022), a genome-scale metabolic model of an organism or community that the file does not name. It holds 775 reactions.
The model file names no subsystems; reactions are grouped by the subsystem or pathway that their identifiers have in BiGG, VMH, KEGG or MetaCyc, so a group may be only a fragment of its pathway.

reaction | equation | compartment | EC | gene rule | PMID
ijo1366_T_ECOLI_1445_5DGLCNt2rpp | H+ [periplasm] + 5dglcn [periplasm] <-> H+ [cytosol] + 5dglcn [cytosol] | several | - | - | -
ijo1366_T_ECOLI_1952_METSOX2tex | metsox-R-L [extracellular space] <-> metsox-R-L [periplasm] | several | - | - | -
T_ECOLI_1589_METSOX2abcpp | H2O [cytosol] + ATP [cytosol] + metsox-R-L [periplasm] -> ADP [cytosol] + Phosphate [cytosol] + H+ [cytosol] + metsox-R-L [cytosol] | several | - | - | -
L-methionine R-oxide transport via ABC system (periplasm) | H2O [cytosol] + ATP [cytosol] + metsox-R-L [periplasm] -> ADP [cytosol] + Phosphate [cytosol] + H+ [cytosol] + L-methionine-R-sulfoxide; C15998 [cytosol] | several | - | - | -
ijo1366_T_ECOLI_2057_UDPGtex | udpg [extracellular space] <-> udpg [periplasm] | several | - | - | -
ijo1366_T_ECOLI_1832_GTHRDtex | gthrd [extracellular space] <-> gthrd [periplasm] | several | - | - | -
ijo1366_T_ECOLI_1571_GTHRDabcpp | H2O [cytosol] + ATP [cytosol] + gthrd [periplasm] -> ADP [cytosol] + Phosphate [cytosol] + GSH [cytosol] + H+ [cytosol] | several | - | - | -
ijo1366_T_ECOLI_1570_GTHRDabc2pp | H2O [cytosol] + ATP [cytosol] + GSH [cytosol] -> ADP [cytosol] + Phosphate [cytosol] + gthrd [periplasm] + H+ [cytosol] | several | - | - | -
ijo1366_T_ECOLI_1941_MALTTRtexi | malttr [extracellular space] -> malttr [periplasm] | several | - | - | -
ijo1366_T_ECOLI_1585_MALTTRabcpp | H2O [cytosol] + ATP [cytosol] + malttr [periplasm] -> ADP [cytosol] + Phosphate [cytosol] + H+ [cytosol] + malttr [cytosol] | several | - | - | -
T_ECOLI_282_DM_AACALD | aacald [cytosol] -> aacald [extracellular space] | several | - | - | -
ijo1366_T_ECOLI_1490_ALLtex | all-D [extracellular space] <-> all-D [periplasm] | several | - | - | -
ijo1366_T_ECOLI_1491_ALLabcpp | H2O [cytosol] + ATP [cytosol] + all-D [periplasm] -> ADP [cytosol] + Phosphate [cytosol] + H+ [cytosol] + all-D [cytosol] | several | - | - | -
T_ECOLI_1783_GALCTNLtex | galctn-L [extracellular space] <-> galctn-L [periplasm] | several | - | - | -
T_ECOLI_1784_GALCTNLt2pp | H+ [periplasm] + galctn-L [periplasm] -> H+ [cytosol] + galctn-L [cytosol] | several | - | - | -
ijo1366_T_ECOLI_1465_ACSERtpp | O-Acetyl-L-serine [cytosol] -> acser [periplasm] | several | - | - | -
ijo1366_T_ECOLI_2045_TREtex | tre [extracellular space] <-> tre [periplasm] | several | - | - | -
ijo1366_T_ECOLI_2003_TREptspp | Phosphoenolpyruvate [cytosol] + tre [periplasm] -> Pyruvate [cytosol] + tre6p [cytosol] | several | - | - | -
ijo1366_T_ECOLI_1816_GLYBtex | glyb [extracellular space] <-> glyb [periplasm] | several | - | - | -
ijo1366_T_ECOLI_1568_GLYBabcpp | H2O [cytosol] + ATP [cytosol] + glyb [periplasm] -> ADP [cytosol] + Phosphate [cytosol] + H+ [cytosol] + glyb [cytosol] | several | - | - | -
ijo1366_T_ECOLI_1817_GLYBt2pp | H+ [periplasm] + glyb [periplasm] -> H+ [cytosol] + glyb [cytosol] | several | - | - | -
ijo1366_ECOLI_1579_LIPACabcpp_nottransport | H2O [cytosol] + ATP [cytosol] + Cold adapted KDO(2)-lipid (A) [cytosol] -> ADP [cytosol] + Phosphate [cytosol] + H+ [cytosol] + lipa_cold [periplasm] | several | - | - | -
ECOLI_1931_CLIPAtex_nottransport | lipa_cold [periplasm] -> lipa_cold [extracellular space] | several | - | - | -
Cold lipid A transport via ABC system (periplasm to extracellular) | H2O [cytosol] + ATP [cytosol] + lipa_cold [periplasm] -> ADP [cytosol] + Phosphate [cytosol] + H+ [cytosol] + lipa_cold [extracellular space] | several | - | - | -
ijo1366_T_ECOLI_1741_FE3HOXtonex | H+ [periplasm] + fe3hox [extracellular space] -> H+ [cytosol] + fe3hox [periplasm] | several | - | - | -
ijo1366_T_ECOLI_1555_FE3HOXabcpp | H2O [cytosol] + ATP [cytosol] + fe3hox [periplasm] -> ADP [cytosol] + Phosphate [cytosol] + H+ [cytosol] + fe3hox [cytosol] | several | - | - | -
ijo1366_T_ECOLI_1869_PIt2rpp | Phosphate [periplasm] + H+ [periplasm] <-> Phosphate [cytosol] + H+ [cytosol] | several | - | - | -
ijo1366_T_ECOLI_2006_PItex | pi [extracellular space] <-> Phosphate [periplasm] | several | - | - | -
ijo1366_T_ECOLI_1939_MALTHXtexi | malthx [extracellular space] -> malthx [periplasm] | several | - | - | -
ijo1366_T_ECOLI_1583_MALTHXabcpp | H2O [cytosol] + ATP [cytosol] + malthx [periplasm] -> ADP [cytosol] + Phosphate [cytosol] + H+ [cytosol] + Maltohexaose [cytosol] | several | - | - | -
ijo1366_T_ECOLI_1688_CYTDtex | cytd [extracellular space] <-> cytd [periplasm] | several | - | - | -
ijo1366_T_ECOLI_1690_CYTDt2rpp | H+ [periplasm] + cytd [periplasm] <-> H+ [cytosol] + cytd [cytosol] | several | - | - | -
ijo1366_T_ECOLI_1689_CYTDt2pp | H+ [periplasm] + cytd [periplasm] -> H+ [cytosol] + cytd [cytosol] | several | - | - | -
ijo1366_T_ECOLI_1495_ANHGMtex | anhgm [extracellular space] <-> anhgm [periplasm] | several | - | - | -
ijo1366_ECOLI_1496_AGMt2pp_nottransport | H+ [periplasm] + anhgm [periplasm] -> H+ [cytosol] + N-Acetyl-D-glucosamine(anhydrous)N-Acetylmuramic acid [cytosol] | several | - | - | -
ijo1366_T_ECOLI_2037_TCYNTtex | tcynt [extracellular space] <-> tcynt [periplasm] | several | - | - | -
ijo1366_T_ECOLI_2047_TSULtex | tsul [extracellular space] <-> tsul [periplasm] | several | - | - | -
ijo1366_T_ECOLI_1637_TSULabcpp | H2O [cytosol] + ATP [cytosol] + tsul [periplasm] -> ADP [cytosol] + Phosphate [cytosol] + H+ [cytosol] + tsul [cytosol] | several | - | - | -
ijo1366_T_ECOLI_1814_GLYALDtex | glyald [extracellular space] <-> glyald [periplasm] | several | - | - | -
ijo1366_T_ECOLI_1815_GLYALDtpp | glyald [periplasm] <-> glyald [cytosol] | several | - | - | -
ijo1366_T_ECOLI_2052_TYRtex | tyr-L [extracellular space] <-> tyr-L [periplasm] | several | - | - | -
ijo1366_T_ECOLI_1886_TYRt2rpp | H+ [periplasm] + tyr-L [periplasm] <-> H+ [cytosol] + L-Tyrosine [cytosol] | several | - | - | -
ijo1366_T_ECOLI_1834_GUAtex | gua [extracellular space] <-> gua [periplasm] | several | - | - | -
ijo1366_T_ECOLI_1836_GUAtpp | gua [periplasm] <-> gua [cytosol] | several | - | - | -
ijo1366_T_ECOLI_1835_GUAt2pp | H+ [periplasm] + gua [periplasm] -> H+ [cytosol] + gua [cytosol] | several | - | - | -
ijo1366_T_ECOLI_1404_2AGPE120tipp | 2agpe120 [periplasm] -> 2-Acyl-sn-glycero-3-phosphoethanolamine (n-C12:0) [cytosol] | several | - | - | -
ijo1366_T_ECOLI_1919_INStex | ins [extracellular space] <-> ins [periplasm] | several | - | - | -
ijo1366_T_ECOLI_1847_INSt2rpp | H+ [periplasm] + ins [periplasm] <-> H+ [cytosol] + ins [cytosol] | several | - | - | -
ijo1366_T_ECOLI_1846_INSt2pp | H+ [periplasm] + ins [periplasm] -> H+ [cytosol] + ins [cytosol] | several | - | - | -
ijo1366_T_ECOLI_1482_DALAtex | ala-D [extracellular space] <-> ala-D [periplasm] | several | - | - | -
ijo1366_T_ECOLI_1483_DALAt2pp | H+ [periplasm] + ala-D [periplasm] -> H+ [cytosol] + D-Alanine [cytosol] | several | - | - | -
ijo1366_T_ECOLI_1882_THYMt3pp | H+ [periplasm] + thym [cytosol] -> H+ [cytosol] + thym [periplasm] | several | - | - | -
ijo1366_T_ECOLI_1492_ALLTNtex | alltn [extracellular space] <-> alltn [periplasm] | several | - | - | -
ijo1366_T_ECOLI_1493_ALLTNt2rpp | H+ [periplasm] + alltn [periplasm] <-> H+ [cytosol] + alltn [cytosol] | several | - | - | -
ijo1366_T_ECOLI_1616_PG180abcpp | H2O [cytosol] + ATP [cytosol] + Phosphatidylglycerol (dioctadecanoyl, n-C18:0) [cytosol] -> ADP [cytosol] + Phosphate [cytosol] + H+ [cytosol] + pg180 [periplasm] | several | - | - | -
ijo1366_T_ECOLI_1771_G3PItex | g3pi [extracellular space] <-> g3pi [periplasm] | several | - | - | -
ijo1366_T_ECOLI_1562_G3PIabcpp | H2O [cytosol] + ATP [cytosol] + g3pi [periplasm] -> ADP [cytosol] + Phosphate [cytosol] + H+ [cytosol] + g3pi [cytosol] | several | - | - | -
ijo1366_T_ECOLI_2038_THMtex | thm [extracellular space] <-> thm [periplasm] | several | - | - | -
ijo1366_T_ECOLI_1635_THMabcpp | H2O [cytosol] + ATP [cytosol] + thm [periplasm] -> ADP [cytosol] + Phosphate [cytosol] + H+ [cytosol] + thm [cytosol] | several | - | - | -
ijo1366_T_ECOLI_1462_ACNAMtex | acnam [extracellular space] <-> acnam [periplasm] | several | - | - | -
ijo1366_T_ECOLI_1463_ACNAMt2pp | H+ [periplasm] + acnam [periplasm] -> H+ [cytosol] + acnam [cytosol] | several | - | - | -
ijo1366_T_ECOLI_1980_NMNtex | nmn [extracellular space] <-> nmn [periplasm] | several | - | - | -
ijo1366_T_ECOLI_1899_NMNt7pp | H2O [cytosol] + nmn [periplasm] -> H+ [cytosol] + ribose-5-phosphate [cytosol] + Nicotinamide [cytosol] | several | - | - | -
ijo1366_T_ECOLI_1981_NMNPtpp | nmn [periplasm] -> Nicotinamide ribonucleotide [cytosol] | several | - | - | -
ijo1366_T_ECOLI_1611_PG120abcpp | H2O [cytosol] + ATP [cytosol] + Phosphatidylglycerol (didodecanoyl, n-C12:0) [cytosol] -> ADP [cytosol] + Phosphate [cytosol] + H+ [cytosol] + pg120 [periplasm] | several | - | - | -
ijo1366_T_ECOLI_2059_UDPGLCURtex | udpglcur [extracellular space] <-> udpglcur [periplasm] | several | - | - | -
T_ECOLI_270_DM_5DRIB | 5'-deoxyribose [cytosol] -> 5'-deoxyribose [extracellular space] | several | - | - | -
ijo1366_T_ECOLI_2072_XYLtex | xyl-D [extracellular space] <-> xyl-D [periplasm] | several | - | - | -
ijo1366_T_ECOLI_1640_XYLabcpp | H2O [cytosol] + ATP [cytosol] + xyl-D [periplasm] -> ADP [cytosol] + Phosphate [cytosol] + H+ [cytosol] + xyl-D [cytosol] | several | - | - | -
ijo1366_T_ECOLI_1894_XYLt2pp | H+ [periplasm] + xyl-D [periplasm] -> H+ [cytosol] + xyl-D [cytosol] | several | - | - | -
ijo1366_T_ECOLI_1411_2AGPG120tipp | 2agpg120 [periplasm] -> 2-Acyl-sn-glycero-3-phosphoglycerol (n-C12:0) [cytosol] | several | - | - | -
ijo1366_T_ECOLI_2004_PHEtex | phe-L [extracellular space] <-> phe-L [periplasm] | several | - | - | -
ijo1366_T_ECOLI_1868_PHEt2rpp | phe-L [periplasm] + H+ [periplasm] <-> L-Phenylalanine [cytosol] + H+ [cytosol] | several | - | - | -
ijo1366_ECOLI_2055_UDCPPtppi_nottransport | udcpp [periplasm] -> Undecaprenylphosphate [cytosol] | several | - | - | -
ijo1366_T_ECOLI_1825_GLYCLTtex | glyclt [extracellular space] <-> glyclt [periplasm] | several | - | - | -
ijo1366_T_ECOLI_1943_MANtex | man [extracellular space] <-> man [periplasm] | several | - | - | -
ijo1366_T_ECOLI_1944_MANptspp | Phosphoenolpyruvate [cytosol] + man [periplasm] -> Pyruvate [cytosol] + man6p [cytosol] | several | - | - | -
ijo1366_T_ECOLI_1698_DDCAtexi | ddca [extracellular space] -> ddca [periplasm] | several | - | - | -
ijo1366_ECOLI_1530_FACOAL120t2pp_nottransport | ATP [cytosol] + CoA [cytosol] + H+ [periplasm] + ddca [periplasm] -> PPi [cytosol] + AMP [cytosol] + H+ [cytosol] + ddcacoa [cytosol] | several | - | - | -
ijo1366_T_ECOLI_1467_ADEtex | ade [extracellular space] <-> ade [periplasm] | several | - | - | -
ijo1366_T_ECOLI_1468_ADEt2rpp | H+ [periplasm] + ade [periplasm] <-> H+ [cytosol] + Adenine [cytosol] | several | - | - | -
ijo1366_T_ECOLI_1733_FE2tex | fe2 [extracellular space] <-> Fe2+ [periplasm] | several | - | - | -
ijo1366_T_ECOLI_1551_FE2abcpp | H2O [cytosol] + ATP [cytosol] + Fe2+ [periplasm] -> ADP [cytosol] + Phosphate [cytosol] + Fe2+ [cytosol] + H+ [cytosol] | several | - | - | -
ijo1366_T_ECOLI_1732_FE2t3pp | Fe2+ [cytosol] + H+ [periplasm] -> Fe2+ [periplasm] + H+ [cytosol] | several | - | - | -
ijo1366_T_ECOLI_1735_FE2t2pp | Fe2+ [periplasm] + H+ [periplasm] -> Fe2+ [cytosol] + H+ [cytosol] | several | - | - | -
ijo1366_T_ECOLI_1734_FE2tpp | Fe2+ [periplasm] -> Fe2+ [cytosol] | several | - | - | -
ijo1366_T_ECOLI_1829_GSNtex | gsn [extracellular space] <-> gsn [periplasm] | several | - | - | -
ijo1366_T_ECOLI_1830_GSNt2pp | H+ [periplasm] + gsn [periplasm] -> H+ [cytosol] + gsn [cytosol] | several | - | - | -
ijo1366_T_ECOLI_2068_XANtex | xan [extracellular space] <-> xan [periplasm] | several | - | - | -
ijo1366_T_ECOLI_1892_XANt2pp | H+ [periplasm] + xan [periplasm] -> H+ [cytosol] + xan [cytosol] | several | - | - | -
ijo1366_T_ECOLI_2069_XANtpp | xan [periplasm] <-> xan [cytosol] | several | - | - | -
ijo1366_T_ECOLI_2054_UACGAMtex | uacgam [extracellular space] <-> uacgam [periplasm] | several | - | - | -
ijo1366_T_ECOLI_1699_DGMPtex | dgmp [extracellular space] <-> dGMP [periplasm] | several | - | - | -
ijo1366_T_ECOLI_1767_G1Ptex | g1p [extracellular space] <-> g1p [periplasm] | several | - | - | -
ijo1366_T_ECOLI_1623_PGP180abcpp | H2O [cytosol] + ATP [cytosol] + Phosphatidylglycerophosphate (dioctadecanoyl, n-C18:0) [cytosol] -> ADP [cytosol] + Phosphate [cytosol] + H+ [cytosol] + pgp180 [periplasm] | several | - | - | -
ijo1366_T_ECOLI_1643_BUTtex | but [extracellular space] <-> but [periplasm] | several | - | - | -
ijo1366_T_ECOLI_1644_BUTt2rpp | H+ [periplasm] + but [periplasm] <-> H+ [cytosol] + but [cytosol] | several | - | - | -
ijo1366_T_ECOLI_1600_PA160abcpp | H2O [cytosol] + ATP [cytosol] + 1,2-dihexadecanoyl-sn-glycerol 3-phosphate [cytosol] -> ADP [cytosol] + Phosphate [cytosol] + H+ [cytosol] + pa160 [periplasm] | several | - | - | -
ijo1366_T_ECOLI_1945_MAN6Ptex | man6p [extracellular space] <-> man6p [periplasm] | several | - | - | -
ijo1366_T_ECOLI_1946_MAN6Pt6_2pp | 2 Phosphate [cytosol] + man6p [periplasm] -> 2 Phosphate [periplasm] + man6p [cytosol] | several | - | - | -
ijo1366_T_ECOLI_2013_PROtex | pro-L [extracellular space] <-> pro-L [periplasm] | several | - | - | -
ijo1366_T_ECOLI_1627_PROabcpp | H2O [cytosol] + ATP [cytosol] + pro-L [periplasm] -> ADP [cytosol] + Phosphate [cytosol] + H+ [cytosol] + L-Proline [cytosol] | several | - | - | -
ijo1366_T_ECOLI_2008_PPAtex | ppa [extracellular space] <-> ppa [periplasm] | several | - | - | -
ijo1366_T_ECOLI_2036_TAURtex | taur [extracellular space] <-> taur [periplasm] | several | - | - | -
ijo1366_T_ECOLI_1634_TAURabcpp | H2O [cytosol] + ATP [cytosol] + taur [periplasm] -> ADP [cytosol] + Phosphate [cytosol] + H+ [cytosol] + taur [cytosol] | several | - | - | -
ijo1366_T_ECOLI_1930_LEUtex | leu-L [extracellular space] <-> leu-L [periplasm] | several | - | - | -
ijo1366_T_ECOLI_1578_LEUabcpp | H2O [cytosol] + ATP [cytosol] + leu-L [periplasm] -> ADP [cytosol] + Phosphate [cytosol] + H+ [cytosol] + L-Leucine [cytosol] | several | - | - | -
ijo1366_T_ECOLI_1854_LEUt2rpp | H+ [periplasm] + leu-L [periplasm] <-> H+ [cytosol] + L-Leucine [cytosol] | several | - | - | -
ijo1366_T_ECOLI_1982_NOtex | no [extracellular space] <-> no [periplasm] | several | - | - | -
ijo1366_T_ECOLI_1983_NOtpp | no [periplasm] <-> no [cytosol] | several | - | - | -
ijo1366_T_ECOLI_1409_2AGPE180tipp | 2agpe180 [periplasm] -> 2-Acyl-sn-glycero-3-phosphoethanolamine (n-C18:0) [cytosol] | several | - | - | -
ijo1366_T_ECOLI_1669_CPGNtonex | H+ [periplasm] + cpgn [extracellular space] -> H+ [cytosol] + cpgn [periplasm] | several | - | - | -
ijo1366_T_ECOLI_1541_CPGNabcpp | H2O [cytosol] + ATP [cytosol] + cpgn [periplasm] -> ADP [cytosol] + Phosphate [cytosol] + H+ [cytosol] + cpgn [cytosol] | several | - | - | -
ijo1366_T_ECOLI_1715_DTMPtex | dtmp [extracellular space] <-> dtmp [periplasm] | several | - | - | -
ECOLI_1720_ENLIPAtex_nottransport | enlipa [periplasm] -> enlipa [extracellular space] | several | - | - | -
ijo1366_T_ECOLI_1484_ALAtex | ala-L [extracellular space] <-> L-Alanine [periplasm] | several | - | - | -
ijo1366_T_ECOLI_1486_ALAt2pp | L-Alanine [periplasm] + H+ [periplasm] -> L-Alanine [cytosol] + H+ [cytosol] | several | - | - | -
ijo1366_T_ECOLI_1485_ALAabcpp | H2O [cytosol] + ATP [cytosol] + L-Alanine [periplasm] -> ADP [cytosol] + Phosphate [cytosol] + L-Alanine [cytosol] + H+ [cytosol] | several | - | - | -
ijo1366_T_ECOLI_1958_MNtex | mn2 [extracellular space] <-> mn2 [periplasm] | several | - | - | -
ijo1366_T_ECOLI_1959_MN2tpp | mn2 [periplasm] -> Manganese [cytosol] | several | - | - | -
ijo1366_T_ECOLI_1861_MN2t3pp | Manganese [cytosol] + H+ [periplasm] -> mn2 [periplasm] + H+ [cytosol] | several | - | - | -
ijo1366_T_ECOLI_1862_MNt2pp | mn2 [periplasm] + H+ [periplasm] -> Manganese [cytosol] + H+ [cytosol] | several | - | - | -
ijo1366_T_ECOLI_1748_FEOXAMtonex | H+ [periplasm] + feoxam [extracellular space] -> H+ [cytosol] + feoxam [periplasm] | several | - | - | -
ijo1366_T_ECOLI_1558_FEOXAMabcpp | H2O [cytosol] + ATP [cytosol] + feoxam [periplasm] -> ADP [cytosol] + Phosphate [cytosol] + H+ [cytosol] + Generic ferrioxamine-Fe-III [cytosol] | several | - | - | -
ijo1366_T_ECOLI_1808_GLUtex | glu-L [extracellular space] <-> glu-L [periplasm] | several | - | - | -
ijo1366_T_ECOLI_1567_GLUabcpp | H2O [cytosol] + ATP [cytosol] + glu-L [periplasm] -> ADP [cytosol] + Phosphate [cytosol] + L-Glutamate [cytosol] + H+ [cytosol] | several | - | - | -
ijo1366_T_ECOLI_1408_2AGPE161tipp | 2agpe161 [periplasm] -> 2-Acyl-sn-glycero-3-phosphoethanolamine (n-C16:1) [cytosol] | several | - | - | -
ijo1366_T_ECOLI_1848_Kt3pp | H+ [periplasm] + K+ [cytosol] -> H+ [cytosol] + k [periplasm] | several | - | - | -
ijo1366_T_ECOLI_1614_PG160abcpp | H2O [cytosol] + ATP [cytosol] + Phosphatidylglycerol (dihexadecanoyl, n-C16:0) [cytosol] -> ADP [cytosol] + Phosphate [cytosol] + H+ [cytosol] + pg160 [periplasm] | several | - | - | -
ijo1366_T_ECOLI_1999_PACALDtex | pacald [extracellular space] <-> pacald [periplasm] | several | - | - | -
ijo1366_T_ECOLI_1867_PACALDt2rpp | H+ [periplasm] + pacald [periplasm] <-> H+ [cytosol] + pacald [cytosol] | several | - | - | -
ijo1366_T_ECOLI_1478_AKGtex | akg [extracellular space] <-> akg [periplasm] | several | - | - | -
ijo1366_T_ECOLI_1479_AKGt2rpp | akg [periplasm] + H+ [periplasm] <-> 2-Oxoglutarate [cytosol] + H+ [cytosol] | several | - | - | -
ijo1366_T_ECOLI_1605_PE140abcpp | H2O [cytosol] + ATP [cytosol] + Phosphatidylethanolamine (ditetradecanoyl, n-C14:0) [cytosol] -> ADP [cytosol] + Phosphate [cytosol] + H+ [cytosol] + pe140 [periplasm] | several | - | - | -
ijo1366_T_ECOLI_1446_ACtex | ac [extracellular space] <-> ac [periplasm] | several | - | - | -
ijo1366_T_ECOLI_2021_RMNtex | rmn [extracellular space] <-> rmn [periplasm] | several | - | - | -
ijo1366_T_ECOLI_1875_RMNtpp | H+ [periplasm] + rmn [periplasm] -> H+ [cytosol] + rmn [cytosol] | several | - | - | -
ijo1366_T_ECOLI_1736_FE3tex | fe3 [extracellular space] <-> fe3 [periplasm] | several | - | - | -
ijo1366_T_ECOLI_1552_FE3abcpp | H2O [cytosol] + ATP [cytosol] + fe3 [periplasm] -> ADP [cytosol] + Phosphate [cytosol] + H+ [cytosol] + fe3 [cytosol] | several | - | - | -
ijo1366_T_ECOLI_1488_ALAALAtex | alaala [extracellular space] <-> alaala [periplasm] | several | - | - | -
ijo1366_T_ECOLI_1489_ALAALAabcpp | H2O [cytosol] + ATP [cytosol] + alaala [periplasm] -> ADP [cytosol] + Phosphate [cytosol] + H+ [cytosol] + alaala [cytosol] | several | - | - | -
ijo1366_T_ECOLI_1960_MNLtex | mnl [extracellular space] <-> mnl [periplasm] | several | - | - | -
ijo1366_T_ECOLI_1961_MNLptspp | Phosphoenolpyruvate [cytosol] + mnl [periplasm] -> Pyruvate [cytosol] + mnl1p [cytosol] | several | - | - | -
ijo1366_T_ECOLI_1661_CO2tex | co2 [extracellular space] <-> co2 [periplasm] | several | - | - | -
ijo1366_T_ECOLI_1399_23CUMPtex | 23cump [extracellular space] <-> 23cump [periplasm] | several | - | - | -
ijo1366_ECOLI_1498_AGM4Pt2pp_nottransport | H+ [periplasm] + anhgm4p [periplasm] -> H+ [cytosol] + N-Acetyl-D-glucosamine(anhydrous)N-Acetylmuramyl-tetrapeptide [cytosol] | several | - | - | -
ijo1366_T_ECOLI_1694_DCAtex | dca [extracellular space] <-> dca [periplasm] | several | - | - | -
ijo1366_ECOLI_1529_FACOAL100t2pp_nottransport | ATP [cytosol] + CoA [cytosol] + H+ [periplasm] + dca [periplasm] -> PPi [cytosol] + AMP [cytosol] + H+ [cytosol] + Decanoyl-CoA [cytosol] | several | - | - | -
ijo1366_T_ECOLI_1454_ACGAL1Ptex | acgal1p [extracellular space] <-> acgal1p [periplasm] | several | - | - | -
ijo1366_T_ECOLI_1768_G3PCtex | g3pc [extracellular space] <-> g3pc [periplasm] | several | - | - | -
ijo1366_T_ECOLI_1559_G3PCabcpp | H2O [cytosol] + ATP [cytosol] + g3pc [periplasm] -> ADP [cytosol] + Phosphate [cytosol] + H+ [cytosol] + g3pc [cytosol] | several | - | - | -
ijo1366_T_ECOLI_1500_ARBtex | arab-L [extracellular space] <-> arab-L [periplasm] | several | - | - | -
ijo1366_T_ECOLI_1502_ARBt2rpp | H+ [periplasm] + arab-L [periplasm] <-> H+ [cytosol] + arab-L [cytosol] | several | - | - | -
ijo1366_T_ECOLI_1499_ARBt3ipp | H+ [periplasm] + arab-L [cytosol] -> H+ [cytosol] + arab-L [periplasm] | several | - | - | -
ijo1366_T_ECOLI_1501_ARBabcpp | H2O [cytosol] + ATP [cytosol] + arab-L [periplasm] -> ADP [cytosol] + Phosphate [cytosol] + H+ [cytosol] + arab-L [cytosol] | several | - | - | -
T_ECOLI_1503_ARBTNtonex | H+ [periplasm] + arbtn [extracellular space] -> H+ [cytosol] + arbtn [periplasm] | several | - | - | -
T_ECOLI_1504_ARBTNabcpp | H2O [cytosol] + ATP [cytosol] + arbtn [periplasm] -> ADP [cytosol] + Phosphate [cytosol] + H+ [cytosol] + arbtn [cytosol] | several | - | - | -
ijo1366_T_ECOLI_1449_ACACtex | acac [extracellular space] <-> acac [periplasm] | several | - | - | -
ijo1366_T_ECOLI_1450_ACACt2pp | H+ [periplasm] + acac [periplasm] <-> H+ [cytosol] + acac [cytosol] | several | - | - | -
ijo1366_T_ECOLI_1601_PA161abcpp | H2O [cytosol] + ATP [cytosol] + 1,2-dihexadec-9-enoyl-sn-glycerol 3-phosphate [cytosol] -> ADP [cytosol] + Phosphate [cytosol] + H+ [cytosol] + pa161 [periplasm] | several | - | - | -
ijo1366_T_ECOLI_1518_ASPtex | asp-L [extracellular space] <-> asp-L [periplasm] | several | - | - | -
ijo1366_T_ECOLI_1520_ASPt2_3pp | asp-L [periplasm] + 3 H+ [periplasm] -> L-Aspartate [cytosol] + 3 H+ [cytosol] | several | - | - | -
ijo1366_ASPt2pp_copy2 | asp-L [periplasm] + H+ [periplasm] <-> L-Aspartate [cytosol] + H+ [cytosol] | several | - | - | -
ijo1366_T_ECOLI_1522_ASPt2pp | asp-L [periplasm] + H+ [periplasm] -> L-Aspartate [cytosol] + H+ [cytosol] | several | - | - | -
ijo1366_T_ECOLI_1519_ASPt2_2pp | asp-L [periplasm] + 2 H+ [periplasm] -> L-Aspartate [cytosol] + 2 H+ [cytosol] | several | - | - | -
ijo1366_T_ECOLI_1521_ASPabcpp | H2O [cytosol] + ATP [cytosol] + asp-L [periplasm] -> ADP [cytosol] + Phosphate [cytosol] + L-Aspartate [cytosol] + H+ [cytosol] | several | - | - | -
T_ECOLI_1953_METSOX1tex | metsox-S-L [extracellular space] <-> metsox-S-L [periplasm] | several | - | - | -
T_ECOLI_1590_METSOX1abcpp | H2O [cytosol] + ATP [cytosol] + metsox-S-L [periplasm] -> ADP [cytosol] + Phosphate [cytosol] + H+ [cytosol] + metsox-S-L [cytosol] | several | - | - | -
ijo1366_T_ECOLI_1620_PGP141abcpp | H2O [cytosol] + ATP [cytosol] + Phosphatidylglycerophosphate (ditetradec-7-enoyl, n-C14:1) [cytosol] -> ADP [cytosol] + Phosphate [cytosol] + H+ [cytosol] + pgp141 [periplasm] | several | - | - | -
ijo1366_T_ECOLI_1923_D_LACtex | D-Lactate [extracellular space] <-> lac-D [periplasm] | several | - | - | -
ijo1366_T_ECOLI_1850_D_LACt2pp | H+ [periplasm] + lac-D [periplasm] <-> H+ [cytosol] + lac-D [cytosol] | several | - | - | -
ijo1366_T_ECOLI_1431_34dhpactex | 34dhpac [extracellular space] <-> 34dhpac [periplasm] | several | - | - | -
ijo1366_T_ECOLI_1679_CUtex | cu [extracellular space] <-> cu [periplasm] | several | - | - | -
ijo1366_T_ECOLI_1386_12DGR180tipp | 12dgr180 [periplasm] -> 1,2-Diacyl-sn-glycerol (dioctadecanoyl, n-C18:0) [cytosol] | several | - | - | -
ijo1366_T_ECOLI_1405_2AGPE140tipp | 2agpe140 [periplasm] -> 2-Acyl-sn-glycero-3-phosphoethanolamine (n-C14:0) [cytosol] | several | - | - | -
ijo1366_T_ECOLI_1645_BUTSO3tex | butso3 [extracellular space] <-> butso3 [periplasm] | several | - | - | -
ijo1366_T_ECOLI_1523_BUTSO3abcpp | H2O [cytosol] + ATP [cytosol] + butso3 [periplasm] -> ADP [cytosol] + Phosphate [cytosol] + H+ [cytosol] + Butanesulfonate [cytosol] | several | - | - | -
ijo1366_T_ECOLI_1716_DUMPtex | dump [extracellular space] <-> dump [periplasm] | several | - | - | -
ijo1366_T_ECOLI_1993_OCDCAtexi | ocdca [extracellular space] -> ocdca [periplasm] | several | - | - | -
ijo1366_ECOLI_1534_FACOAL180t2pp_nottransport | ATP [cytosol] + CoA [cytosol] + H+ [periplasm] + ocdca [periplasm] -> PPi [cytosol] + AMP [cytosol] + H+ [cytosol] + stcoa [cytosol] | several | - | - | -
ijo1366_T_ECOLI_2042_THMDtex | thymd [extracellular space] <-> thymd [periplasm] | several | - | - | -
ijo1366_T_ECOLI_1883_THMDt2pp | H+ [periplasm] + thymd [periplasm] -> H+ [cytosol] + thymd [cytosol] | several | - | - | -
ijo1366_T_ECOLI_1884_THMDt2rpp | H+ [periplasm] + thymd [periplasm] <-> H+ [cytosol] + thymd [cytosol] | several | - | - | -
3-hydroxypropionate transport via diffusion (extracellular to periplasm) | 3-Hydroxypropanoate; C01013 [extracellular space] <-> 3-Hydroxypropanoate; C01013 [periplasm] | several | - | - | -
3-hydroxypropionate transport via proton symport (periplasm) | H+ [cytosol] + 3hpp [cytosol] -> 3-Hydroxypropanoate; C01013 [periplasm] + H+ [periplasm] | several | - | - | -
5-Methylthio-D-ribose transport via proton diffusion (extracellular to periplasm) | 5-Methylthio-D-ribose; C03089 [extracellular space] <-> 5-Methylthio-D-ribose; C03089 [periplasm] | several | - | - | -
5-Methylthio-D-ribose transport via proton symport (periplasm) | H+ [cytosol] + 5mtr [cytosol] -> 5-Methylthio-D-ribose; C03089 [periplasm] + H+ [periplasm] | several | - | - | -
Arabinose modified core oligosaccharide lipid A transport via ABC system (periplasm to extracellular) | H2O [cytosol] + ATP [cytosol] + acolipa [periplasm] -> ADP [cytosol] + Phosphate [cytosol] + H+ [cytosol] + acolipa [extracellular space] | several | - | - | -
Aerobactin transport via ton system (extracellular) | H+ [periplasm] + Aerobactin [extracellular space] -> H+ [cytosol] + Aerobactin [periplasm] | several | - | - | -
Aerobactin transport via ABC system (periplasm) | H2O [cytosol] + ATP [cytosol] + Aerobactin [periplasm] -> ADP [cytosol] + Phosphate [cytosol] + H+ [cytosol] + Aerobactin [cytosol] | several | - | - | -
Arbutin transport via diffusion (extracellular to periplasm) | Arbutin; C06186 [extracellular space] -> Arbutin; C06186 [periplasm] | several | - | - | -
Arbutin transport via PEP:Pyr PTS (periplasm) | Phosphoenolpyruvate [cytosol] + Arbutin; C06186 [periplasm] -> Pyruvate [cytosol] + arbt6p [cytosol] | several | - | - | -
Biotin transport via diffusion (extracellular to periplasm) | Biotin; C00120 [extracellular space] <-> Biotin; C00120 [periplasm] | several | - | - | -
Biotin transport via proton symport (periplasm) | H+ [periplasm] + Biotin; C00120 [periplasm] -> H+ [cytosol] + btn [cytosol] | several | - | - | -
Chitobiose transport via diffusion (extracellular to periplasm) | N,N'-diacetylchitobiose; C01674 [extracellular space] <-> N,N'-diacetylchitobiose; C01674 [periplasm] | several | - | - | -
Chitobiose transport via PEP:Pyr PTS (periplasm) | Phosphoenolpyruvate [cytosol] + N,N'-diacetylchitobiose; C01674 [periplasm] -> Pyruvate [cytosol] + Diacetylchitobiose-6-phosphate [cytosol] | several | - | - | -
Chloride (Cl-1) transport via diffusion (extracellular to periplasm) | Chloride; C00698 [extracellular space] <-> Chloride; C00698 [periplasm] | several | - | - | -
Chloride transport out via proton antiport (2:1) (periplasm) | H+ [cytosol] + 2 Chloride; C00698 [periplasm] -> H+ [periplasm] + 2 cl [cytosol] | several | - | - | -
Core oligosaccharide lipid A diphosphate transport via ABC system (periplasm to extracellular) | H2O [cytosol] + ATP [cytosol] + Core oligosaccharide lipid A diphosphate [periplasm] -> ADP [cytosol] + Phosphate [cytosol] + H+ [cytosol] + Core oligosaccharide lipid A diphosphate [extracellular space] | several | - | - | -
Enterobacterial common antigen (x4) core oligosaccharide lipid A transport via ABC system (periplasm to extracellular) | H2O [cytosol] + ATP [cytosol] + eca4colipa [periplasm] -> ADP [cytosol] + Phosphate [cytosol] + H+ [cytosol] + eca4colipa [extracellular space] | several | - | - | -
Phosphoethanolamine lipid A transport via ABC system (periplasm to extracellular) | H2O [cytosol] + ATP [cytosol] + enlipa [periplasm] -> ADP [cytosol] + Phosphate [cytosol] + H+ [cytosol] + enlipa [extracellular space] | several | - | - | -
Fe(III)hydroxamate unloaded secretion | H+ [periplasm] + fe3hox-un [cytosol] -> H+ [cytosol] + fe3hox-un [periplasm] | several | - | - | -
Ferrichrome (minus Fe) secretion (to periplasm) | H+ [periplasm] + fecrm-un [cytosol] -> H+ [cytosol] + fecrm-un [periplasm] | several | - | - | -
Ferroxamine (minus Fe3) secretion (to periplasm) | H+ [periplasm] + feoxam-un [cytosol] -> H+ [cytosol] + feoxam-un [periplasm] | several | - | - | -
L-galactonate transport via diffusion (extracellular to periplasm) | L-Galactonate; C15930 [extracellular space] <-> L-Galactonate; C15930 [periplasm] | several | - | - | -
L-galactonate transport via proton symport (periplasm) | H+ [periplasm] + L-Galactonate; C15930 [periplasm] -> H+ [cytosol] + galctn-L [cytosol] | several | - | - | -
L-alanyl-D-glutamate transport via diffusion (extracellular to periplasm) | L-alanine-D-glutamate [extracellular space] <-> L-alanine-D-glutamate [periplasm] | several | - | - | -
L-alanyl-D-glutamate transport in via proton symport (periplasm) | H+ [periplasm] + L-alanine-D-glutamate [periplasm] -> H+ [cytosol] + L-alanine-D-glutamate [cytosol] | several | - | - | -
L-alanyl-L-glutamate transport via diffusion (extracellular to periplasm) | L-alanine-L-glutamate [extracellular space] <-> L-alanine-L-glutamate [periplasm] | several | - | - | -
L-alanyl-L-glutamate transport in via proton symport (periplasm) | H+ [periplasm] + L-alanine-L-glutamate [periplasm] -> H+ [cytosol] + L-alanine-L-glutamate [cytosol] | several | - | - | -
Lipoate transport via diffusion (extracellular to periplasm) | Lipoate; C00725 [extracellular space] <-> Lipoate; C00725 [periplasm] | several | - | - | -
Lipoate transport via proton symport (periplasm) | H+ [periplasm] + Lipoate; C00725 [periplasm] -> H+ [cytosol] + lipoate [cytosol] | several | - | - | -
Methanol transport via diffusion (extracellular to periplasm) | Methanol; C00132 [extracellular space] <-> Methanol; C00132 [periplasm] | several | - | - | -
Methanol reversible transport via diffusion (periplasm) | Methanol; C00132 [periplasm] <-> meoh [cytosol] | several | - | - | -
L-methionine S-oxide diffusion (extracellular) | metsox_S__L_e; L-Methionine Sulfoxide [extracellular space] <-> metsox_S__L_p; L-Methionine Sulfoxide [periplasm] | several | - | - | -
L-methionine S-oxide transport via ABC system (periplasm) | H2O [cytosol] + ATP [cytosol] + metsox_S__L_p; L-Methionine Sulfoxide [periplasm] -> ADP [cytosol] + Phosphate [cytosol] + H+ [cytosol] + metsox-S-L [cytosol] | several | - | - | -
Murein polymerizing transglycosylase | 2 uaagmda [cytosol] -> 2 H+ [cytosol] + 2 udcpdp [cytosol] + murein5p5p [periplasm] | several | - | - | -
Pyridoxamine transport via diffusion (extracellular) | Pyridoxamine; C00534 [extracellular space] <-> Pyridoxamine; C00534 [periplasm] | several | - | - | -
Pyridoxamine import | Pyridoxamine; C00534 [periplasm] -> pydam [cytosol] | several | - | - | -
Pyridoxine transport via diffusion (extracellular) | Pyridoxine; C00314 [extracellular space] <-> Pyridoxine; C00314 [periplasm] | several | - | - | -
Pyridoxine import | Pyridoxine; C00314 [periplasm] -> pydxn [cytosol] | several | - | - | -
Pyridoxal transport via diffusion (extracellular) | Pyridoxal; C00250 [extracellular space] <-> Pyridoxal; C00250 [periplasm] | several | - | - | -
Pyridoxal import | Pyridoxal; C00250 [periplasm] -> pydx [cytosol] | several | - | - | -
Quinate transport via diffusion (extracellular to periplasm) | Quinate; C00296 [extracellular space] <-> Quinate; C00296 [periplasm] | several | - | - | -
Quinate transport (periplasm) | Quinate; C00296 [periplasm] <-> quin [cytosol] | several | - | - | -
D-tartrate transport via diffusion (extracellular to periplasm) | D-tartrate; C02107 [extracellular space] <-> D-tartrate; C02107 [periplasm] | several | - | - | -
D-tartrate transport via proton symport (3 H) (periplasm) | 3 H+ [periplasm] + D-tartrate; C02107 [periplasm] -> 3 H+ [cytosol] + tartr-D [cytosol] | several | - | - | -
ijo1366_T_ECOLI_1526_CD2abcpp | H2O [cytosol] + ATP [cytosol] + cd2 [cytosol] -> ADP [cytosol] + Phosphate [cytosol] + H+ [cytosol] + cd2 [periplasm] | several | - | - | -
ijo1366_T_ECOLI_1653_CD2tpp | cd2 [periplasm] -> cd2 [cytosol] | several | - | - | -
ijo1366_T_ECOLI_1651_CD2t3pp | H+ [periplasm] + cd2 [cytosol] -> H+ [cytosol] + cd2 [periplasm] | several | - | - | -
ijo1366_T_ECOLI_1672_CRNt8pp | crn [periplasm] + crn-D [cytosol] -> crn [cytosol] + crn-D [periplasm] | several | - | - | -
ijo1366_T_ECOLI_1542_CRNDabcpp | H2O [cytosol] + ATP [cytosol] + crn-D [periplasm] -> ADP [cytosol] + Phosphate [cytosol] + H+ [cytosol] + crn-D [cytosol] | several | - | - | -
ijo1366_T_ECOLI_1670_CRNDt2rpp | H+ [periplasm] + crn-D [periplasm] <-> H+ [cytosol] + crn-D [cytosol] | several | - | - | -
Chloramphenicol transport via diffusion (extracellular to periplasm) | Chloramphenicol; C00918 [extracellular space] <-> Chloramphenicol; C00918 [periplasm] | several | - | - | -
Chloramphenicol transport via TolC system | H+ [periplasm] + Chloramphenicol; C00918 [periplasm] -> H+ [cytosol] + Chloramphenicol; C00918 [extracellular space] | several | - | - | -
Doxorubicin transport via diffusion (extracellular to periplasm) | Doxorubicin; C01661 [extracellular space] <-> Doxorubicin; C01661 [periplasm] | several | - | - | -
Doxorubicin transport via TolC system | H+ [periplasm] + Doxorubicin; C01661 [periplasm] -> H+ [cytosol] + Doxorubicin; C01661 [extracellular space] | several | - | - | -
Fusidic acid transport via diffusion (extracellular to periplasm) | Fusidic acid; C06694 [extracellular space] <-> Fusidic acid; C06694 [periplasm] | several | - | - | -
Fusidic acid transport via TolC system | H+ [periplasm] + Fusidic acid; C06694 [periplasm] -> H+ [cytosol] + Fusidic acid; C06694 [extracellular space] | several | - | - | -
Minocycline transport via diffusion (extracellular to periplasm) | Minocycline; C07225 [extracellular space] <-> Minocycline; C07225 [periplasm] | several | - | - | -
Minocycline transport via TolC system | H+ [periplasm] + Minocycline; C07225 [periplasm] -> H+ [cytosol] + Minocycline; C07225 [extracellular space] | several | - | - | -
Novobiocin transport via diffusion (extracellular to periplasm) | Novobiocin; C05080 [extracellular space] <-> Novobiocin; C05080 [periplasm] | several | - | - | -
Novobiocin transport via TolC system | H+ [periplasm] + Novobiocin; C05080 [periplasm] -> H+ [cytosol] + Novobiocin; C05080 [extracellular space] | several | - | - | -
Rifampin transport via diffusion (extracellular to periplasm) | Rifampin; C06688 [extracellular space] <-> Rifampin; C06688 [periplasm] | several | - | - | -
Rifampin transport via TolC system | H+ [periplasm] + Rifampin; C06688 [periplasm] -> H+ [cytosol] + Rifampin; C06688 [extracellular space] | several | - | - | -
Tetracycline transport via diffusion (extracellular to periplasm) | Tetracycline; C06570 [extracellular space] <-> Tetracycline; C06570 [periplasm] | several | - | - | -
Tetracycline transport via TolC system | H+ [periplasm] + Tetracycline; C06570 [periplasm] -> H+ [cytosol] + Tetracycline; C06570 [extracellular space] | several | - | - | -